Tyrosine metabolism in Staphylococcus aureus subsp aureus CIG1770
Subsystem of AGORA2 Staphylococcus aureus subsp aureus CIG1770, a genome-scale metabolic model of Staphylococcus aureus subsp aureus CIG1770, version 2.01. It holds 3 reactions and 5 genes.

1. prephenate dehydrogenase, EC 1.3.1.12
   Nicotinamide adenine dinucleotide + Prephenate → 3-(4-hydroxyphenyl)pyruvate + Carbon dioxide + Nicotinamide adenine dinucleotide - reduced  (cytosol)
   Genes: 931449.3.1883_15.peg
   MetaNetX MNXR4402

2. Tyrosine Transaminase, EC 2.6.1.1, 2.6.1.5, 2.6.1.57, 2.6.1.9
   2-Oxoglutarate + L-tyrosine ⇌ 3-(4-hydroxyphenyl)pyruvate + L-glutamate  (cytosol)
   Genes: 931449.3.1282_17.peg or 931449.3.2549_21.peg or 931449.3.646_21.peg
   KEGG R00734; MetaNetX MNXR105000

3. PrephenateNADP+ oxidoreductase(decarboxylating), EC 1.3.1.13
   Nicotinamide adenine dinucleotide phosphate + Prephenate → 3-(4-hydroxyphenyl)pyruvate + Carbon dioxide + Nicotinamide adenine dinucleotide phosphate - reduced  (cytosol)
   Genes: DH46_RS13605
   MetaNetX MNXR4403